Lactobacillus helveticus strain KLDS1.8701 (Tjmoutinho/Lactobacillus): Reactions with no subsystem (part 1 of 2)
Organism: Lactobacillus helveticus
272 reactions and 197 genes.

reaction | equation | compartment | EC | gene rule | PMID
rxn00390_c: N-Acyl-L-aspartate amidohydrolase | H2O + N-Acyl-L-aspartate <=> L-Aspartate + Carboxylic acid | cytosol | 3.5.1.15 | 1587_._22_._peg_._1611 | -
rxn12637_c: aminopeptidase | H2O + gly-asp-L <=> Glycine + L-Aspartate | cytosol | 3.4.13.18 | 1587_._22_._peg_._1952 or 1587_._22_._peg_._1067 | -
rxn12846_c: Gly-Phe aminopeptidase | H2O + Gly-Phe <=> Glycine + L-Phenylalanine | cytosol | 3.4.11.2 | 1587_._22_._peg_._1952 or 1587_._22_._peg_._1067 | -
rxn12641_c: aminopeptidase | H2O + L-alanylglycine <=> Glycine + L-Alanine | cytosol | 3.4.13.18 | 1587_._22_._peg_._1952 or 1587_._22_._peg_._1067 | -
rxn12847_c: Gly-Try aminopeptidase | H2O + Gly-Tyr <=> Glycine + L-Tyrosine | cytosol | 3.4.11.2 | 1587_._22_._peg_._1952 or 1587_._22_._peg_._1067 | -
rxn12646_c: aminopeptidase | H2O + Gly-Gln <=> Glycine + L-Glutamine | cytosol | 3.4.13.18 | 1587_._22_._peg_._1952 or 1587_._22_._peg_._1067 | -
rxn12844_c: Gly-Cys aminopeptidase | H2O + Gly-Cys <=> Glycine + L-Cysteine | cytosol | 3.4.11.2 | 1587_._22_._peg_._1952 or 1587_._22_._peg_._1067 | -
rxn12634_c: methionyl aminopeptidase | H2O + gly-glu-L <=> L-Glutamate + Glycine | cytosol | - | 1587_._22_._peg_._1952 or 1587_._22_._peg_._1067 | -
rxn01210_c: 10-Formyltetrahydrofolate:L-glutamate ligase (ADP-forming) | ATP + L-Glutamate + 10-Formyltetrahydrofolate => ADP + Phosphate + H+ + 10-Formyl-THF-L-glutamate | cytosol | 6.3.2.12, 6.3.2.17 | (1587_._22_._peg_._1323 or 1587_._22_._peg_._1702) and (1587_._22_._peg_._1323 or 1587_._22_._peg_._1702) | -
rxn12640_c: methionyl aminopeptidase | H2O + ala-L-glu-L <=> L-Glutamate + L-Alanine | cytosol | - | 1587_._22_._peg_._1952 or 1587_._22_._peg_._1067 | -
rxn02339_c: 4-Hydroxy-L-glutamate:2-oxoglutarate aminotransferase | 2-Oxoglutarate + 4-Hydroxy-L-glutamate <=> L-Glutamate + 4-Hydroxy-2-oxoglutarate | cytosol | 2.6.1.23 | 1587_._22_._peg_._1797 or 1587_._22_._peg_._1798 | -
rxn00181_c: ATP:L-glutamate 1-phosphotransferase | ATP + L-Glutamate + H+ <=> ADP + L-Glutamyl 1-phosphate | cytosol | 2.7.2.13 | 1587_._22_._peg_._1851 | -
bio1: GramPositiveBiomass auto biomass | 41.2914 ATP + 0.00793966 NAD + 0.00793966 NADP + 0.00793966 CoA + 0.00793966 FAD + 0.00793966 Pyridoxal phosphate + 0.00793966 S-Adenosyl-L-methionine + 0.261005 L-Glutamate + 0.00793966 Heme + 0.00793966 Mn2+ + 0.409331 Glycine + 0.00793966 Zn2+ + 0.267561 L-Alanine + 0.0424026 GTP + 0.323695 L-Lysine + 0.148326 L-Aspartate + 0.00793966 GSH + 0.00793966 Sulfate + 0.193398 L-Arginine + 0.0261242 CTP + 0.261005 L-Glutamine + 0.216753 L-Serine + 0.00793966 TPP + 0.00793966 Cu2+ + 0.113498 L-Methionine + 0.0282247 UTP + 0.00793966 Ca2+ + 0.0544956 L-Tryptophan + 0.176189 L-Phenylalanine + 41.257 H+ + 0.11104 L-Tyrosine + 0.056954 L-Cysteine + 0.00793966 Tetrahydrofolate + 0.00793966 Cl- + 0.34746 L-Leucine + 0.0169648 dATP + 0.00793966 Putrescine + 0.0819482 L-Histidine + 0.161028 L-Proline + 0.148326 L-Asparagine + 0.00793966 Co2+ + 0.307716 L-Valine + 0.186842 L-Threonine + 0.00793966 Calomide + 0.00793966 10-Formyltetrahydrofolate + 0.00793966 K+ + 0.00793966 Riboflavin + 0.00991225 dGTP + 0.00793966 Mg + 0.00793966 Spermidine + 0.270429 L-Isoleucine + 0.00793966 5-Methyltetrahydrofolate + 0.00991225 dCTP + 0.0169648 TTP + 0.00793966 Siroheme + 0.00180606 Bactoprenyl diphosphate + 0.00793966 Fe2+ + 0.00793966 fe3 + 0.00180606 tcam + 0.00793966 ACP + 0.00793966 2-Demethylmenaquinone 8 + 0.00793966 Menaquinone 8 + 0.00858713 phosphatidylethanolamine dioctadecanoyl + 0.00858713 Phosphatidylglycerol dioctadecanoyl + 0.00793966 Ubiquinone-8 + 0.00180606 Peptidoglycan polymer (n subunits) + 0.00180606 glycerol teichoic acid (n=45), linked, unsubstituted + 0.00180606 glycerol teichoic acid (n=45), linked, D-ala substituted + 0.00180606 glycerol teichoic acid (n=45), linked, glucose substituted + 0.00858713 Diisoheptadecanoylphosphatidylethanolamine + 0.00858713 Dianteisoheptadecanoylphosphatidylethanolamine + 0.00858713 Diisoheptadecanoylphosphatidylglycerol + 0.00858713 Dianteisoheptadecanoylphosphatidylglycerol + 0.00180606 Stearoyllipoteichoic acid (n=24), linked, unsubstituted + 0.00180606 Isoheptadecanoyllipoteichoic acid (n=24), linked, unsubstituted + 0.00180606 Anteisoheptadecanoyllipoteichoic acid (n=24), linked, unsubstituted + 0.00180606 Stearoyllipoteichoic acid (n=24), linked, glucose substituted + 0.00180606 Isoheptadecanoyllipoteichoic acid (n=24), linked, glucose substituted + 0.00180606 Anteisoheptadecanoyllipoteichoic acid (n=24), linked, glucose substituted + 0.00180606 Stearoyllipoteichoic acid (n=24), linked, N-acetyl-D-glucosamine + 0.00180606 Isoheptadecanoyllipoteichoic acid (n=24), linked, N-acetyl-D-glucosamine + 0.00180606 Anteisoheptadecanoyllipoteichoic acid (n=24), linked, N-acetyl-D-glucosamine + 0.00180606 Stearoyllipoteichoic acid (n=24), linked, D-alanine substituted + 0.00180606 Isoheptadecanoyllipoteichoic acid (n=24), linked, D-alanine substituted + 0.00180606 Anteisoheptadecanoyllipoteichoic acid (n=24), linked, D-alanine substituted + 0.00858713 Stearoylcardiolipin (B. subtilis) + 0.00858713 Isoheptadecanoylcardiolipin (B. subtilis) + 0.00858713 Anteisoheptadecanoylcardiolipin (B. subtilis) + Protein biosynthesis + DNA replication + RNA transcription => 45.354 H2O + 41.257 ADP + 41.2491 Phosphate + 0.1849 PPi + 0.00793966 Dimethylbenzimidazole + 0.00793966 Cobinamide + Biomass + 0.00793966 apo-ACP + 0.00722423 Peptidoglycan polymer (n-1 subunits) | cytosol | - | - | -
rxn10199_c: Peptidoglycan subunit synthesis | Undecaprenyl-diphospho-N-acetylmuramoyl--N-acetylglucosamine-L-ala-D-glu-meso-2-6-diaminopimeloyl-D-ala-D-ala + Peptidoglycan polymer (n-1 subunits) <=> Bactoprenyl diphosphate + Peptidoglycan polymer (n subunits) | cytosol | - | 1587_._22_._peg_._1239 or 1587_._22_._peg_._788 | -
rxn10194_c: Teichoic acid (unsubstituted) export | Prenol-45n teichoic acid + Peptidoglycan polymer (n-1 subunits) => H+ + Undecaprenylphosphate + glycerol teichoic acid (n=45), linked, unsubstituted | cytosol | 3.6.3.40 | - | -
rxn10196_c: Teichoic acid (D-alanine substituted) export | Prenol-45n teichoic acid-alanine substituted + Peptidoglycan polymer (n-1 subunits) => H+ + Undecaprenylphosphate + glycerol teichoic acid (n=45), linked, D-ala substituted | cytosol | 3.6.3.40 | - | -
rxn10195_c: Teichoic acid (glucose substituted) export | Prenol-45n teichoic acid-glucose substituted + Peptidoglycan polymer (n-1 subunits) => H+ + Undecaprenylphosphate + glycerol teichoic acid (n=45), linked, glucose substituted | cytosol | 3.6.3.40 | - | -
rxn12644_c: methionyl aminopeptidase | H2O + ala-L-Thr-L <=> L-Alanine + L-Threonine | cytosol | - | 1587_._22_._peg_._1952 or 1587_._22_._peg_._1067 | -
rxn12639_c: aminopeptidase | H2O + Ala-Gln <=> L-Alanine + L-Glutamine | cytosol | 3.4.13.18 | 1587_._22_._peg_._1952 or 1587_._22_._peg_._1067 | -
rxn12633_c: aminopeptidase | H2O + ala-L-asp-L <=> L-Alanine + L-Aspartate | cytosol | 3.4.13.18 | 1587_._22_._peg_._1952 or 1587_._22_._peg_._1067 | -
rxn12642_c: aminopeptidase | H2O + Ala-His <=> L-Alanine + L-Histidine | cytosol | 3.4.13.18 | 1587_._22_._peg_._1952 or 1587_._22_._peg_._1067 | -
rxn12636_c: methionyl aminopeptidase | H2O + H+ + met-L-ala-L <=> L-Alanine + L-Methionine | cytosol | - | 1587_._22_._peg_._1952 or 1587_._22_._peg_._1067 | -
rxn12635_c: aminopeptidase | H2O + Gly-Met <=> Glycine + L-Methionine | cytosol | 3.4.13.18 | 1587_._22_._peg_._1952 or 1587_._22_._peg_._1067 | -
rxn12845_c: Gly-Leu aminopeptidase | H2O + Gly-Leu <=> Glycine + L-Leucine | cytosol | 3.4.11.2 | 1587_._22_._peg_._1952 or 1587_._22_._peg_._1067 | -
rxn03094_c: Glycodeoxycholate amidohydrolase | H2O + Glycodeoxycholate <=> Glycine + Deoxycholate | cytosol | 3.5.1.24 | 1587_._22_._peg_._2050 | -
rxn12645_c: methionyl aminopeptidase | H2O + gly-asn-L <=> Glycine + L-Asparagine | cytosol | - | 1587_._22_._peg_._1952 or 1587_._22_._peg_._1067 | -
rxn03095_c: Taurodeoxycholate amidohydrolase | H2O + Taurodeoxycholate <=> Taurine + Deoxycholate | cytosol | 3.5.1.24 | 1587_._22_._peg_._2050 | -
rxn09310_c: thiazole phosphate synthesis | ATP + L-Tyrosine + L-Cysteine + 1-deoxy-D-xylulose5-phosphate => H2O + CO2 + PPi + AMP + L-Alanine + 2 H+ + 4-Methyl-5--2-phosphoethyl-thiazole + 4-Hydroxy-benzylalcohol | cytosol | - | 1587_._22_._peg_._1670 | -
rxn06062_c: O-Acylcarnitine acylhydrolase | H2O + O-Acylcarnitine <=> Carboxylic acid + H+ + Carnitine | cytosol | 3.1.1.28 | 1587_._22_._peg_._1917 | -
rxn07056_c: rxn07056 | H2O + Amide <=> NH3 + Carboxylic acid | cytosol | 3.5.1.1, 3.5.1.12, 3.5.1.19 | 1587_._22_._peg_._1372 or 1587_._22_._peg_._1590 or 1587_._22_._peg_._1591 | -
rxn10297_c: isohexadecanoyl-lipoteichoic acid synthesis (n=24), linked, unsubstituted | 24 CDPglycerol + Diglucosyl-1,2 diisohexadecanoylglycerol <=> 24 CMP + 24 H+ + Isohexadecanoyllipoteichoic acid (n=24), linked, unsubstituted | cytosol | 2.7.8.12 | 1587_._22_._peg_._2054 | -
rxn10324_c: isohexadecanoyl-lipoteichoic acid synthesis (n=24), unlinked, D-alanine substituted | 24 ATP + 24 D-Alanine + Isohexadecanoyllipoteichoic acid (n=24), linked, unsubstituted => 24 PPi + 24 AMP + 48 H+ + Isohexadecanoyllipoteichoic acid (n=24), linked, D-alanine substituted | cytosol | - | 1587_._22_._peg_._126 | -
rxn10306_c: isohexadecanoyl-lipoteichoic acid synthesis (n=24), linked, glucose substituted | 24 UDP-glucose + Isohexadecanoyllipoteichoic acid (n=24), linked, unsubstituted <=> 24 UDP + Isohexadecanoyllipoteichoic acid (n=24), linked, glucose substituted | cytosol | 2.4.1.52 | 1587_._22_._peg_._2062 | -
rxn02632_c: (S,S)-Butane-2,3-diol:NAD+ oxidoreductase | NAD + (S,S)-2,3-Butanediol <=> NADH + H+ + (S)-Acetoin | cytosol | - | 1587_._22_._peg_._2324 | -
rxn05457_c: [Acyl-carrier-protein] acetyltransferase | CoA + Myristoyl-ACP <=> Myristoyl-CoA + ACP | cytosol | - | 1587_._22_._peg_._20 | -
rxn05459_c: stearyl-ACP:[acyl-carrier-protein] transferase | CoA + H+ + Octodecanoyl-ACP <=> strcoa + ACP | cytosol | 2.3.1.3 | 1587_._22_._peg_._20 | -
rxn05453_c: 13-methyl-tetra-decanoyl-ACP:[acyl-carrier-protein] transferase | CoA + 2 H+ + 13-methyl-tetra-decanoyl-ACP <=> fa3coa + ACP | cytosol | 2.3.1.0 | 1587_._22_._peg_._20 | -
rxn05358_c: 2-methylbutanoyl-CoA:[acyl-carrier-protein] transferase | 2-Methylbutyryl-CoA + ACP <=> CoA + H+ + 2-methylbutyryl-ACP | cytosol | 2.3.1.0 | 1587_._22_._peg_._20 | -
rxn05359_c: 4-methyl-3-oxo-hexanoyl-ACP:malonyl-[acyl-carrier-protein] C-acyltransferase (decarboxylating) | Malonyl-acyl-carrierprotein- + 2-methylbutyryl-ACP => CO2 + ACP + 4-methyl-3-oxo-hexanoyl-ACP | cytosol | 2.3.1.0 | 1587_._22_._peg_._18 and 1587_._22_._peg_._22 | -
rxn05408_c: 2-methylpropionyl-CoA:[acyl-carrier-protein] transferase | Isobutyryl-CoA + ACP <=> CoA + H+ + isobutyryl-ACP | cytosol | 2.3.1.0 | 1587_._22_._peg_._20 | -
rxn05409_c: 2-methylpropionyl-ACP:malonyl-[acyl-carrier-protein] C-acyltransferase (decarboxylating) | Malonyl-acyl-carrierprotein- + isobutyryl-ACP => CO2 + ACP + 4-methyl-3-oxo-pentanoyl-ACP | cytosol | 2.3.1.0 | 1587_._22_._peg_._18 and 1587_._22_._peg_._22 | -
rxn05452_c: 14-methyl-hexa-decanoyl-ACP:[acyl-carrier-protein] transferase | CoA + 2 H+ + 14-methyl-hexa-decanoyl-ACP <=> fa12coa + ACP | cytosol | 2.3.1.0 | 1587_._22_._peg_._20 | -
rxn10206_c: anteisoheptadecanoyl-glycerol-3-phosphate O-acyltransferase | Glycerol-3-phosphate + fa12coa => CoA + 1-anteisoheptadecanoyl-sn-glycerol 3-phosphate | cytosol | 2.3.1.15 | - | -
rxn10215_c: anteisoheptadecanoyl-1-acylglycerol-3-phosphate O-acyltransferase | fa12coa + 1-anteisoheptadecanoyl-sn-glycerol 3-phosphate => CoA + H+ + 1,2-dianteisoheptadecanoyl-sn-glycerol 3-phosphate | cytosol | 2.3.1.51 | - | -
rxn10221_c: anteisoheptadecanoyl-phosphatidate cytidylyltransferase | CTP + 1,2-dianteisoheptadecanoyl-sn-glycerol 3-phosphate <=> PPi + H+ + CDP-1,2-dianteisoheptadecanoylglycerol | cytosol | 2.7.7.41 | 1587_._22_._peg_._1147 | -
rxn10260_c: anteisoheptadecanoyl-CDPdiacylglycerol:sn-glycerol-3-phosphate 3-phosphatidyltransferase | Glycerol-3-phosphate + CDP-1,2-dianteisoheptadecanoylglycerol <=> CMP + Dianteisoheptadecanoylphosphatidylglycerophosphate | cytosol | 2.7.8.5 | 1587_._22_._peg_._1905 | -
rxn10266_c: anteisoheptadecanoyl-Phosphatidylglycerophosphate phosphohydrolase | H2O + Dianteisoheptadecanoylphosphatidylglycerophosphate => Phosphate + H+ + Dianteisoheptadecanoylphosphatidylglycerol | cytosol | 3.1.3.27 | - | -
rxn10338_c: anteisoheptadecanoyl-cardiolipin synthase | 2 Dianteisoheptadecanoylphosphatidylglycerol => Glycerol + Anteisoheptadecanoylcardiolipin (B. subtilis) | cytosol | - | - | -
rxn08669_c: Glycerophosphodiester phosphodiesterase (Glycerophosphoglycerol) | H2O + Glycerophosphoglycerol <=> H+ + Glycerol-3-phosphate + Glycerol | cytosol | 3.1.4.46 | 1587_._22_._peg_._2075 or 1587_._22_._peg_._704 | -
rxn10262_c: isopentadecanoyl-CDPdiacylglycerol:sn-glycerol-3-phosphate 3-phosphatidyltransferase | Glycerol-3-phosphate + CDP-1,2-diisopentadecanoylglycerol <=> CMP + Diisopentadecanoylphosphatidylglycerophosphate | cytosol | 2.7.8.5 | 1587_._22_._peg_._1905 | -
rxn10263_c: anteisopentadecanoyl-CDPdiacylglycerol:sn-glycerol-3-phosphate 3-phosphatidyltransferase | Glycerol-3-phosphate + CDP-1,2-dianteisopentadecanoylglycerol <=> CMP + Dianteisopentadecanoylphosphatidylglycerophosphate | cytosol | 2.7.8.5 | 1587_._22_._peg_._1905 | -
rxn09111_c: Phosphatidylglycerol synthase (n-C16:0) | Glycerol-3-phosphate + CDP-1,2-dihexadecanoylglycerol <=> CMP + Phosphatidylglycerophosphate dihexadecanoyl | cytosol | 2.7.8.5 | 1587_._22_._peg_._1905 | -
rxn09114_c: Phosphatidylglycerol synthase (n-C18:1) | Glycerol-3-phosphate + CDP-1,2-dioctadec-11-enoylglycerol <=> CMP + Phosphatidylglycerophosphate dioctadec-11-enoyl | cytosol | 2.7.8.5 | 1587_._22_._peg_._1905 | -
rxn10264_c: isohexadecanoyl-CDPdiacylglycerol:sn-glycerol-3-phosphate 3-phosphatidyltransferase | Glycerol-3-phosphate + CDP-1,2-diisohexadecanoylglycerol <=> CMP + Diisohexadecanoylphosphatidylglycerophosphate | cytosol | 2.7.8.5 | 1587_._22_._peg_._1905 | -
rxn09113_c: Phosphatidylglycerol synthase (n-C18:0) | Glycerol-3-phosphate + CDP-1,2-dioctadecanoylglycerol <=> CMP + Phosphatidylglycerophosphate dioctadecanoyl | cytosol | 2.7.8.5 | 1587_._22_._peg_._1905 | -
rxn09110_c: Phosphatidylglycerol synthase (n-C14:1) | Glycerol-3-phosphate + CDP-1,2-ditetradec-7-enoylglycerol <=> CMP + Phosphatidylglycerophosphate ditetradec-7-enoyl | cytosol | 2.7.8.5 | 1587_._22_._peg_._1905 | -
rxn09109_c: Phosphatidylglycerol synthase (n-C14:0) | Glycerol-3-phosphate + CDP-1,2-ditetradecanoylglycerol <=> CMP + Phosphatidylglycerophosphate ditetradecanoyl | cytosol | 2.7.8.5 | 1587_._22_._peg_._1905 | -
rxn10259_c: isoheptadecanoyl-CDPdiacylglycerol:sn-glycerol-3-phosphate 3-phosphatidyltransferase | Glycerol-3-phosphate + CDP-1,2-diisoheptadecanoylglycerol <=> CMP + Diisoheptadecanoylphosphatidylglycerophosphate | cytosol | 2.7.8.5 | 1587_._22_._peg_._1905 | -
rxn10265_c: isoheptadecanoyl-Phosphatidylglycerophosphate phosphohydrolase | H2O + Diisoheptadecanoylphosphatidylglycerophosphate => Phosphate + H+ + Diisoheptadecanoylphosphatidylglycerol | cytosol | 3.1.3.27 | - | -
rxn10337_c: isoheptadecanoyl-cardiolipin synthase | 2 Diisoheptadecanoylphosphatidylglycerol => Glycerol + Isoheptadecanoylcardiolipin (B. subtilis) | cytosol | - | - | -
rxn10261_c: isotetradecanoyl-CDPdiacylglycerol:sn-glycerol-3-phosphate 3-phosphatidyltransferase | Glycerol-3-phosphate + CDP-1,2-diisotetradecanoylglycerol <=> CMP + Diisotetradecanoylphosphatidylglycerophosphate | cytosol | 2.7.8.5 | 1587_._22_._peg_._1905 | -
rxn09108_c: Phosphatidylglycerol synthase (n-C12:0) | Glycerol-3-phosphate + CDP-1,2-didodecanoylglycerol <=> CMP + Phosphatidylglycerophosphate didodecanoyl | cytosol | 2.7.8.5 | 1587_._22_._peg_._1905 | -
rxn09112_c: Phosphatidylglycerol synthase (n-C16:1) | Glycerol-3-phosphate + CDP-1,2-dihexadec-9-enoylglycerol <=> CMP + Phosphatidylglycerophosphate dihexadec-9-enoyl | cytosol | 2.7.8.5 | 1587_._22_._peg_._1905 | -
rxn10205_c: isoheptadecanoyl-glycerol-3-phosphate O-acyltransferase | Glycerol-3-phosphate + fa11coa => CoA + 1-isoheptadecanoyl-sn-glycerol 3-phosphate | cytosol | 2.3.1.15 | - | -
rxn10214_c: isoheptadecanoyl-1-acylglycerol-3-phosphate O-acyltransferase | fa11coa + 1-isoheptadecanoyl-sn-glycerol 3-phosphate => CoA + H+ + 1,2-diisoheptadecanoyl-sn-glycerol 3-phosphate | cytosol | 2.3.1.51 | - | -
rxn10220_c: isoheptadecanoyl-phosphatidate cytidylyltransferase | CTP + 1,2-diisoheptadecanoyl-sn-glycerol 3-phosphate <=> PPi + H+ + CDP-1,2-diisoheptadecanoylglycerol | cytosol | 2.7.7.41 | 1587_._22_._peg_._1147 | -
rxn10226_c: isoheptadecanoyl-CDPdiacylglycerol-serine O-phosphatidyltransferase | L-Serine + CDP-1,2-diisoheptadecanoylglycerol => CMP + 2 H+ + Diisoheptadecanoylphosphatidylserine | cytosol | 2.7.8.8 | - | -
rxn10232_c: isoheptadecanoyl-phosphatidylserine decarboxylase | 2 H+ + Diisoheptadecanoylphosphatidylserine => CO2 + Diisoheptadecanoylphosphatidylethanolamine | cytosol | 4.1.1.65 | - | -
rxn10253_c: isoheptadecanoyl-Diacylglycerol kinase | ADP + 1,2-diisoheptadecanoyl-sn-glycerol 3-phosphate => ATP + 1,2-Diisoheptadecanoyl-sn-glycerol | cytosol | 2.7.1.107 | - | -
rxn10283_c: isoheptadecanoyl-UDP-glucosyltransferase (monoglucosyl) | UDP-glucose + 1,2-Diisoheptadecanoyl-sn-glycerol => UDP + Monoglucosyl-1,2 diisoheptadecanoylglycerol | cytosol | - | - | -
rxn10274_c: isoheptadecanoyl-UDP-glucosyltransferase (diglucosyl) | UDP-glucose + Monoglucosyl-1,2 diisoheptadecanoylglycerol => UDP + Diglucosyl-1,2 diisoheptadecanoylglycerol | cytosol | - | - | -
rxn10292_c: isoheptadecanoyl-lipoteichoic acid synthesis (n=24), linked, unsubstituted | 24 CDPglycerol + Diglucosyl-1,2 diisoheptadecanoylglycerol <=> 24 CMP + 24 H+ + Isoheptadecanoyllipoteichoic acid (n=24), linked, unsubstituted | cytosol | 2.7.8.12 | 1587_._22_._peg_._2054 | -
rxn10301_c: isoheptadecanoyl-lipoteichoic acid synthesis (n=24), linked, glucose substituted | 24 UDP-glucose + Isoheptadecanoyllipoteichoic acid (n=24), linked, unsubstituted <=> 24 UDP + Isoheptadecanoyllipoteichoic acid (n=24), linked, glucose substituted | cytosol | 2.4.1.52 | 1587_._22_._peg_._2062 | -
rxn10319_c: isoheptadecanoyl-lipoteichoic acid synthesis (n=24), unlinked, D-alanine substituted | 24 ATP + 24 D-Alanine + Isoheptadecanoyllipoteichoic acid (n=24), linked, unsubstituted => 24 PPi + 24 AMP + 48 H+ + Isoheptadecanoyllipoteichoic acid (n=24), linked, D-alanine substituted | cytosol | - | 1587_._22_._peg_._126 | -
rxn10310_c: isoheptadecanoyl-lipoteichoic acid synthesis (n=24), linked, N-acetylglucosamine substituted | 24 UDP-N-acetylglucosamine + Isoheptadecanoyllipoteichoic acid (n=24), linked, unsubstituted => 24 UDP + Isoheptadecanoyllipoteichoic acid (n=24), linked, N-acetyl-D-glucosamine | cytosol | 2.7.8.- | - | -
rxn08822_c: Lysophospholipase L2 (2-acylglycerophosphotidate, n-C18:0) | 2 H+ + Glycerol-3-phosphate + ocdca => H2O + 2-octadecanoyl-sn-glycerol 3-phosphate | cytosol | 3.1.1.5 | - | -
rxn09128_c: Phospholipase A1 (phosphatidate, n-C18:0) (periplasm) | H+ + ocdca + 2-octadecanoyl-sn-glycerol 3-phosphate => H2O + 1,2-dioctadecanoyl-sn-glycerol 3-phosphate | cytosol | 3.1.1.32 | - | -
rxn08311_c: CDP-diacylglycerol synthetase (n-C18:0) | CTP + 1,2-dioctadecanoyl-sn-glycerol 3-phosphate <=> PPi + H+ + CDP-1,2-dioctadecanoylglycerol | cytosol | 2.7.7.41 | 1587_._22_._peg_._1147 | -
rxn09067_c: Phosphatidate phosphatase (n-C18:0) | H2O + 1,2-dioctadecanoyl-sn-glycerol 3-phosphate => Phosphate + H+ + 1,2-Diacyl-sn-glycerol dioctadecanoyl | cytosol | 3.1.3.4 | - | -
rxn10282_c: stearoyl-UDP-glucosyltransferase (monoglucosyl) | UDP-glucose + 1,2-Diacyl-sn-glycerol dioctadecanoyl => UDP + Monoglucosyl-1,2 distearoylglycerol | cytosol | - | - | -
rxn10273_c: stearoyl-UDP-glucosyltransferase (diglucosyl) | UDP-glucose + Monoglucosyl-1,2 distearoylglycerol => UDP + Diglucosyl-1,2 distearoylglycerol | cytosol | - | - | -
rxn10291_c: stearoyl-lipoteichoic acid synthesis (n=24), linked, unsubstituted | 24 CDPglycerol + Diglucosyl-1,2 distearoylglycerol <=> 24 CMP + 24 H+ + Stearoyllipoteichoic acid (n=24), linked, unsubstituted | cytosol | 2.7.8.12 | 1587_._22_._peg_._2054 | -
rxn10300_c: stearoyl-lipoteichoic acid synthesis (n=24), linked, glucose substituted | 24 UDP-glucose + Stearoyllipoteichoic acid (n=24), linked, unsubstituted <=> 24 UDP + Stearoyllipoteichoic acid (n=24), linked, glucose substituted | cytosol | 2.4.1.52 | 1587_._22_._peg_._2062 | -
rxn10318_c: stearoyl-lipoteichoic acid synthesis (n=24), unlinked, D-alanine substituted | 24 ATP + 24 D-Alanine + Stearoyllipoteichoic acid (n=24), linked, unsubstituted => 24 PPi + 24 AMP + 48 H+ + Stearoyllipoteichoic acid (n=24), linked, D-alanine substituted | cytosol | - | 1587_._22_._peg_._126 | -
rxn10309_c: stearoyl-lipoteichoic acid synthesis (n=24), linked, N-acetylglucosamine substituted | 24 UDP-N-acetylglucosamine + Stearoyllipoteichoic acid (n=24), linked, unsubstituted => 24 UDP + Stearoyllipoteichoic acid (n=24), linked, N-acetyl-D-glucosamine | cytosol | 2.7.8.- | - | -
rxn10227_c: anteisoheptadecanoyl-CDPdiacylglycerol-serine O-phosphatidyltransferase | L-Serine + CDP-1,2-dianteisoheptadecanoylglycerol => CMP + 2 H+ + Dianteisoheptadecanoylphosphatidylserine | cytosol | 2.7.8.8 | - | -
rxn10233_c: anteisoheptadecanoyl-phosphatidylserine decarboxylase | 2 H+ + Dianteisoheptadecanoylphosphatidylserine => CO2 + Dianteisoheptadecanoylphosphatidylethanolamine | cytosol | 4.1.1.65 | - | -
rxn10239_c: anteisoheptadecanoyl-phosphatidic acid phosphatase | H2O + 1,2-dianteisoheptadecanoyl-sn-glycerol 3-phosphate => Phosphate + H+ + 1,2-Dianteisoheptadecanoyl-sn-glycerol | cytosol | 3.1.3.4 | - | -
rxn10284_c: anteisoheptadecanoyl-UDP-glucosyltransferase (monoglucosyl) | UDP-glucose + 1,2-Dianteisoheptadecanoyl-sn-glycerol => UDP + Monoglucosyl-1,2 dianteisoheptadecanoylglycerol | cytosol | - | - | -
rxn10275_c: anteisoheptadecanoyl-UDP-glucosyltransferase (diglucosyl) | UDP-glucose + Monoglucosyl-1,2 dianteisoheptadecanoylglycerol => UDP + Diglucosyl-1,2 dianteisoheptadecanoylglycerol | cytosol | - | - | -
rxn10293_c: anteisoheptadecanoyl-lipoteichoic acid synthesis (n=24), linked, unsubstituted | 24 CDPglycerol + Diglucosyl-1,2 dianteisoheptadecanoylglycerol <=> 24 CMP + 24 H+ + Anteisoheptadecanoyllipoteichoic acid (n=24), linked, unsubstituted | cytosol | 2.7.8.12 | 1587_._22_._peg_._2054 | -
rxn10302_c: anteisoheptadecanoyl-lipoteichoic acid synthesis (n=24), linked, glucose substituted | 24 UDP-glucose + Anteisoheptadecanoyllipoteichoic acid (n=24), linked, unsubstituted <=> 24 UDP + Anteisoheptadecanoyllipoteichoic acid (n=24), linked, glucose substituted | cytosol | 2.4.1.52 | 1587_._22_._peg_._2062 | -
rxn10320_c: anteisoheptadecanoyl-lipoteichoic acid synthesis (n=24), unlinked, D-alanine substituted | 24 ATP + 24 D-Alanine + Anteisoheptadecanoyllipoteichoic acid (n=24), linked, unsubstituted => 24 PPi + 24 AMP + 48 H+ + Anteisoheptadecanoyllipoteichoic acid (n=24), linked, D-alanine substituted | cytosol | - | 1587_._22_._peg_._126 | -
rxn10311_c: anteisoheptadecanoyl-lipoteichoic acid synthesis (n=24), linked, N-acetylglucosamine substituted | 24 UDP-N-acetylglucosamine + Anteisoheptadecanoyllipoteichoic acid (n=24), linked, unsubstituted => 24 UDP + Anteisoheptadecanoyllipoteichoic acid (n=24), linked, N-acetyl-D-glucosamine | cytosol | 2.7.8.- | - | -
rxn05451_c: 12-methyl-tetra-decanoyl-ACP:[acyl-carrier-protein] transferase | CoA + 2 H+ + 12-methyl-tetra-decanoyl-ACP <=> fa4coa + ACP | cytosol | 2.3.1.0 | 1587_._22_._peg_._20 | -
rxn05455_c: 12-methyl-tridecanoyl-ACP:[acyl-carrier-protein] transferase | CoA + 2 H+ + 12-methyl-tridecanoyl-ACP <=> fa1coa + ACP | cytosol | 2.3.1.0 | 1587_._22_._peg_._20 | -
rxn05454_c: 15-methyl-hexa-decanoyl-ACP:[acyl-carrier-protein] transferase | CoA + 2 H+ + 15-methyl-hexa-decanoyl-ACP <=> fa11coa + ACP | cytosol | 2.3.1.0 | 1587_._22_._peg_._20 | -
rxn05456_c: 14-methyl-pentadecanoyl-ACP:[acyl-carrier-protein] transferase | CoA + 2 H+ + 14-methyl-pentadecanoyl-ACP <=> fa6coa + ACP | cytosol | 2.3.1.0 | 1587_._22_._peg_._20 | -
rxn05383_c: 3-methylbutanoyl-CoA:[acyl-carrier-protein] transferase | Isovaleryl-CoA + ACP <=> CoA + H+ + isovaleryl-ACP | cytosol | 2.3.1.0 | 1587_._22_._peg_._20 | -
rxn05384_c: 3-methylbutanoyl-ACP:malonyl-[acyl-carrier-protein] C-acyltransferase (decarboxylating) | Malonyl-acyl-carrierprotein- + isovaleryl-ACP => CO2 + ACP + 5-methyl-3-oxo-hexanoyl-ACP | cytosol | 2.3.1.0 | 1587_._22_._peg_._18 and 1587_._22_._peg_._22 | -
rxn05385_c: 5-methyl-3-oxo-hexanoyl-ACP:NADP+ oxidoreductase | NADPH + H+ + 5-methyl-3-oxo-hexanoyl-ACP => NADP + 5-methyl-3-hydroxy-hexanoyl-ACP | cytosol | 1.1.1.0 | - | -
rxn05386_c: 5-methyl-3-hydroxy-hexanoyl-ACP hydro-lyase | 5-methyl-3-hydroxy-hexanoyl-ACP => H2O + 5-methyl-trans-hex-2-enoyl-ACP | cytosol | 4.2.1.0 | - | -
rxn05439_c: 5-methyl-trans-hex-2-enoyl-ACP:NAD+ oxidoreductase (A-specific) | NADH + H+ + 5-methyl-trans-hex-2-enoyl-ACP => NAD + 5-methyl-hexanoyl-ACP | cytosol | 1.3.1.0 | 1587_._22_._peg_._12 | -
rxn05388_c: 5-methyl-hexanoyl-ACP:malonyl-[acyl-carrier-protein] C-acyltransferase (decarboxylating) | Malonyl-acyl-carrierprotein- + 5-methyl-hexanoyl-ACP => CO2 + ACP + 7-methyl-3-oxo-octanoyl-ACP | cytosol | 2.3.1.0 | 1587_._22_._peg_._18 and 1587_._22_._peg_._22 | -
rxn05389_c: 7-methyl-3-oxo-octanoyl-ACP:NADP+ oxidoreductase | NADPH + H+ + 7-methyl-3-oxo-octanoyl-ACP => NADP + 7-methyl-3-hydroxy-octanoyl-ACP | cytosol | 1.1.1.0 | - | -
rxn05390_c: 7-methyl-3-hydroxy-octanoyl-ACP hydro-lyase | 7-methyl-3-hydroxy-octanoyl-ACP => H2O + 7-methyl-trans-oct-2-enoyl-ACP | cytosol | 4.2.1.0 | - | -
rxn05440_c: 7-methyl-trans-oct-2-enoyl-ACP:NAD+ oxidoreductase (A-specific) | NADH + H+ + 7-methyl-trans-oct-2-enoyl-ACP => NAD + 7-methyl-octanoyl-ACP | cytosol | 1.3.1.0 | 1587_._22_._peg_._12 | -
rxn05392_c: 7-methyl-octanoyl-ACP:malonyl-[acyl-carrier-protein] C-acyltransferase (decarboxylating) | Malonyl-acyl-carrierprotein- + 7-methyl-octanoyl-ACP => CO2 + ACP + 9-methyl-3-oxo-decanoyl-ACP | cytosol | 2.3.1.0 | 1587_._22_._peg_._18 and 1587_._22_._peg_._22 | -
rxn05393_c: 9-methyl-3-oxo-decanoyl-ACP:NADP+ oxidoreductase | NADPH + H+ + 9-methyl-3-oxo-decanoyl-ACP => NADP + 9-methyl-3-hydroxy-decanoyl-ACP | cytosol | 1.1.1.0 | - | -
rxn05394_c: 9-methyl-3-hydroxy-decanoyl-ACP hydro-lyase | 9-methyl-3-hydroxy-decanoyl-ACP => H2O + 9-methyl-trans-dec-2-enoyl-ACP | cytosol | 4.2.1.0 | - | -
rxn05441_c: 9-methyl-trans-dec-2-enoyl-ACP:NAD+ oxidoreductase (A-specific) | NADH + H+ + 9-methyl-trans-dec-2-enoyl-ACP => NAD + 9-methyl-decanoyl-ACP | cytosol | 1.3.1.0 | 1587_._22_._peg_._12 | -
rxn05396_c: 9-methyl-decanoyl-ACP:malonyl-[acyl-carrier-protein] C-acyltransferase (decarboxylating) | Malonyl-acyl-carrierprotein- + 9-methyl-decanoyl-ACP => CO2 + ACP + 11-methyl-3-oxo-dodecanoyl-ACP | cytosol | 2.3.1.0 | 1587_._22_._peg_._18 and 1587_._22_._peg_._22 | -
rxn05397_c: 11-methyl-3-oxo-dodecanoyl-ACP:NADP+ oxidoreductase | NADPH + H+ + 11-methyl-3-oxo-dodecanoyl-ACP => NADP + 11-methyl-3-hydroxy-dodecanoyl-ACP | cytosol | 1.1.1.0 | - | -
rxn05398_c: 11-methyl-3-hydroxy-dodecanoyl-ACP hydro-lyase | 11-methyl-3-hydroxy-dodecanoyl-ACP => H2O + 11-methyl-trans-dodec-2-enoyl-ACP | cytosol | 4.2.1.0 | - | -
rxn05442_c: 11-methyl-trans-dodec-2-enoyl-ACP:NAD+ oxidoreductase (A-specific) | NADH + H+ + 11-methyl-trans-dodec-2-enoyl-ACP => NAD + 11-methyl-dodecanoyl-ACP | cytosol | 1.3.1.0 | 1587_._22_._peg_._12 | -
rxn05400_c: 11-methyl-dodecanoyl-ACP:malonyl-[acyl-carrier-protein] C-acyltransferase (decarboxylating) | Malonyl-acyl-carrierprotein- + 11-methyl-dodecanoyl-ACP => CO2 + ACP + 13-methyl-3-oxo-tetra-decanoyl-ACP | cytosol | 2.3.1.0 | 1587_._22_._peg_._18 and 1587_._22_._peg_._22 | -
rxn05401_c: 13-methyl-3-oxo-tetra-decanoyl-ACP:NADP+ oxidoreductase | NADPH + H+ + 13-methyl-3-oxo-tetra-decanoyl-ACP => NADP + 13-methyl-3-hydroxy-tetra-decanoyl-ACP | cytosol | 1.1.1.0 | - | -
rxn05402_c: 13-methyl-3-hydroxy-tetra-decanoyl-ACP hydro-lyase | 13-methyl-3-hydroxy-tetra-decanoyl-ACP => H2O + 13-methyl-trans-tetra-dec-2-enoyl-ACP | cytosol | 4.2.1.0 | - | -
rxn05443_c: 13-methyl-trans-tetra-dec-2-enoyl-ACP:NAD+ oxidoreductase (A-specific) | NADH + H+ + 13-methyl-trans-tetra-dec-2-enoyl-ACP => NAD + 13-methyl-tetra-decanoyl-ACP | cytosol | 1.3.1.0 | 1587_._22_._peg_._12 | -
rxn05404_c: 13-methyl-tetra-decanoyl-ACP:malonyl-[acyl-carrier-protein] C-acyltransferase (decarboxylating) | Malonyl-acyl-carrierprotein- + 13-methyl-tetra-decanoyl-ACP => CO2 + ACP + 15-methyl-3-oxo-hexa-decanoyl-ACP | cytosol | 2.3.1.0 | 1587_._22_._peg_._18 and 1587_._22_._peg_._22 | -
rxn05405_c: 15-methyl-3-oxo-hexa-decanoyl-ACP:NADP+ oxidoreductase | NADPH + H+ + 15-methyl-3-oxo-hexa-decanoyl-ACP => NADP + 15-methyl-3-hydroxy-hexa-decanoyl-ACP | cytosol | 1.1.1.0 | - | -
rxn05406_c: 15-methyl-3-hydroxy-hexa-decanoyl-ACP hydro-lyase | 15-methyl-3-hydroxy-hexa-decanoyl-ACP => H2O + 15-methyl-trans-hexa-dec-2-enoyl-ACP | cytosol | 4.2.1.0 | - | -
rxn05444_c: 15-methyl-trans-hexa-dec-2-enoyl-ACP:NAD+ oxidoreductase (A-specific) | NADH + H+ + 15-methyl-trans-hexa-dec-2-enoyl-ACP => NAD + 15-methyl-hexa-decanoyl-ACP | cytosol | 1.3.1.0 | 1587_._22_._peg_._12 | -
rxn05360_c: 4-methyl-3-oxo-hexanoyl-ACP:NADP+ oxidoreductase | NADPH + H+ + 4-methyl-3-oxo-hexanoyl-ACP => NADP + 4-methyl-3-hydroxy-hexanoyl-ACP | cytosol | 1.1.1.0 | - | -
rxn05361_c: 4-methyl-3-hydroxy-hexanoyl-ACP hydro-lyase | 4-methyl-3-hydroxy-hexanoyl-ACP => H2O + 4-methyl-trans-hex-2-enoyl-ACP | cytosol | 4.2.1.0 | - | -
rxn05433_c: 4-methyl-trans-hex-2-enoyl-ACP:NAD+ oxidoreductase (A-specific) | NADH + H+ + 4-methyl-trans-hex-2-enoyl-ACP => NAD + 4-methyl-hexanoyl-ACP | cytosol | 1.3.1.0 | 1587_._22_._peg_._12 | -
rxn05363_c: 4-methyl-hexanoyl-ACP:malonyl-[acyl-carrier-protein] C-acyltransferase (decarboxylating) | Malonyl-acyl-carrierprotein- + 4-methyl-hexanoyl-ACP => CO2 + ACP + 6-methyl-3-oxo-octanoyl-ACP | cytosol | 2.3.1.0 | 1587_._22_._peg_._18 and 1587_._22_._peg_._22 | -
rxn05364_c: 6-methyl-3-oxo-octanoyl-ACP:NADP+ oxidoreductase | NADPH + H+ + 6-methyl-3-oxo-octanoyl-ACP => NADP + 6-methyl-3-hydroxy-octanoyl-ACP | cytosol | 1.1.1.0 | - | -
rxn05365_c: 6-methyl-3-hydroxy-octanoyl-ACP hydro-lyase | 6-methyl-3-hydroxy-octanoyl-ACP => H2O + 6-methyl-trans-oct-2-enoyl-ACP | cytosol | 4.2.1.0 | - | -
rxn05434_c: 6-methyl-trans-oct-2-enoyl-ACP:NAD+ oxidoreductase (A-specific) | NADH + H+ + 6-methyl-trans-oct-2-enoyl-ACP => NAD + 6-methyl-octanoyl-ACP | cytosol | 1.3.1.0 | 1587_._22_._peg_._12 | -
rxn05367_c: 6-methyl-octanoyl-ACP:malonyl-[acyl-carrier-protein] C-acyltransferase (decarboxylating) | Malonyl-acyl-carrierprotein- + 6-methyl-octanoyl-ACP => CO2 + ACP + 8-methyl-3-oxo-decanoyl-ACP | cytosol | 2.3.1.0 | 1587_._22_._peg_._18 and 1587_._22_._peg_._22 | -
rxn05368_c: 8-methyl-3-oxo-decanoyl-ACP:NADP+ oxidoreductase | NADPH + H+ + 8-methyl-3-oxo-decanoyl-ACP => NADP + 8-methyl-3-hydroxy-decanoyl-ACP | cytosol | 1.1.1.0 | - | -
rxn05369_c: 8-methyl-3-hydroxy-decanoyl-ACP hydro-lyase | 8-methyl-3-hydroxy-decanoyl-ACP => H2O + 8-methyl-trans-dec-2-enoyl-ACP | cytosol | 4.2.1.0 | - | -